Path2Models BMID000000140414: Styrene degradation
Organism: Clostridium cellulolyticum (strain ATCC 35319 / DSM 5812 / JCM 6584 / H10)
2 reactions and 2 genes.
The model assigns no subsystems; reactions are grouped by the KEGG pathway of their KEGG reaction, so a group may be only a fragment of its pathway. Arrows are two-way because the pipeline did not curate directions.

1. 2-phenylacetamide amidohydrolase, EC 3.5.1.4
   H(+) + H2O + 2-phenylacetamide <=> H(+) + NH4(+) + phenylacetate  (intracellular)
   Genes: Ccel_2653
   KEGG R02540

2. R05551, EC 3.5.1.4, 3.5.1.49
   H2O + acrylamide <=> acrylate + NH4(+)  (intracellular)
   Genes: Ccel_2653 or MetaCyc_GJET_2708_MONOMER
   KEGG R05551

Genes: Ccel_2653, MetaCyc_GJET_2708_MONOMER